Reactions with no subsystem in Homo sapiens (part 24 of 42)
Subsystem of ecHuman-basic (HanhanXioyoge/ECOMAP), a genome-scale metabolic model of Homo sapiens. It holds 8150 reactions and 2328 genes.

4493. (reversible) (MAR03519_REV)
   4,8-dimethylnonanoylcarnitine + CoA => 4(R),8-dimethyl-nonanoyl-CoA + L-carnitine  (mitochondria)

4494. MAR03522, EC 1.3.8.7, 1.3.8.8
   4(R),8-dimethyl-nonanoyl-CoA + FAD => 4(R),8-dimethyl-trans-2-nonenoyl-CoA + FADH2  (mitochondria)
   Genes: ACADL or ACADM

4495. MAR03523, EC 4.2.1.17
   4(R),8-dimethyl-trans-2-nonenoyl-CoA + H2O => 3(S)-hydroxy-4(R),8-dimethyl-nonanoyl-CoA  (mitochondria)
   Genes: HADHA or ECHS1

4496. MAR03524, EC 1.1.1.35, 1.1.1.211
   3(S)-hydroxy-4(R),8-dimethyl-nonanoyl-CoA + NAD+ => 3-oxo-4(R),8-dimethyl-nonanoyl-CoA + H+ + NADH  (mitochondria)
   Genes: HSD17B10 and HADHA and HADH

4497. MAR03525, EC 2.3.1.16, 1.1.1.211
   3-oxo-4(R),8-dimethyl-nonanoyl-CoA + CoA => 2(R),6-dimethyl-heptanoyl-CoA + acetyl-CoA  (mitochondria)
   Genes: HADHA and HADHB and ACAA2

4498. MAR03526, EC 5.1.99.4
   2(R),6-dimethyl-heptanoyl-CoA => 2(S),6-dimethyl-heptanoyl-CoA  (mitochondria)
   Genes: AMACR

4499. MAR03527, EC 1.3.8.7, 1.3.8.8
   2(S),6-dimethyl-heptanoyl-CoA + FAD => 2,6-dimethyl-trans-2-heptenoyl-CoA + FADH2  (mitochondria)
   Genes: ACADL or ACADM

4500. MAR03528, EC 4.2.1.17
   2,6-dimethyl-trans-2-heptenoyl-CoA + H2O => 3(S)-hydroxy-2(S),6-dimethyl-heptanoyl-CoA  (mitochondria)
   Genes: HADHA or ECHS1

4501. MAR03529, EC 1.1.1.35, 1.1.1.211
   3(S)-hydroxy-2(S),6-dimethyl-heptanoyl-CoA + NAD+ => 3-oxo-(2S)-methylisocapryloyl-CoA + H+ + NADH  (mitochondria)
   Genes: HSD17B10 and HADHA and HADH

4502. MAR03530, EC 2.3.1.16, 1.1.1.211
   3-oxo-(2S)-methylisocapryloyl-CoA + CoA => 4-methyl-pentanoyl-CoA + propanoyl-CoA  (mitochondria)
   Genes: HADHA and HADHB and ACAA2

4503. MAR03531, EC 1.3.8.7, 1.3.8.8
   4-methyl-pentanoyl-CoA + FAD => 4-methyl-trans-2-pentenoyl-CoA + FADH2  (mitochondria)
   Genes: ACADL or ACADM

4504. MAR03532, EC 4.2.1.17
   4-methyl-trans-2-pentenoyl-CoA + H2O => 3(S)-hydroxy-4-methyl-pentanoyl-CoA  (mitochondria)
   Genes: ECHS1

4505. MAR03533, EC 1.1.1.35, 1.1.1.211
   3(S)-hydroxy-4-methyl-pentanoyl-CoA + NAD+ => 3-oxo-4-methyl-pentanoyl-CoA + H+ + NADH  (mitochondria)
   Genes: HSD17B10 and HADHA and HADH

4506. MAR03534, EC 2.3.1.16, 1.1.1.211
   3-oxo-4-methyl-pentanoyl-CoA + CoA => acetyl-CoA + isobutyryl-CoA  (mitochondria)
   Genes: HADHA and HADHB and ACAA2

4507. (reversible) (MAR03752_REV), EC 1.3.8.5, 1.3.8.1, 1.3.99.12
   FAD + isobutyryl-CoA => FADH2 + methacrylyl-CoA  (mitochondria)
   Genes: ACADS or ACADSB

4508. MAR03752, EC 1.3.8.5, 1.3.8.1, 1.3.99.12
   FADH2 + methacrylyl-CoA => FAD + isobutyryl-CoA  (mitochondria)
   Genes: ACADS or ACADSB

4509. (S)-3-Hydroxyisobutyryl-CoA hydro-lyase (MAR03753), EC 4.2.1.17
   H2O + methacrylyl-CoA => 3-hydroxyisobutyryl-CoA  (mitochondria)
   Genes: ECHS1

4510. 3-Hydroxy-2-methylpropanoyl-CoA hydrolase (MAR03755), EC 3.1.2.4
   3-hydroxyisobutyryl-CoA + H2O => 3-hydroxyisobutyrate + CoA + H+  (mitochondria)
   Genes: HIBCH

4511. 3-Hydroxy-2-methylpropanoate:NAD+ oxidoreductase (MAR03757), EC 1.1.1.31, 1.1.1.35
   3-hydroxyisobutyrate + NAD+ => 2-methyl-3-oxopropanoate + H+ + NADH  (mitochondria)
   Genes: HSD17B10 or HIBADH or HADH

4512. MAR08417
   2(S),6-dimethyl-heptanoyl-CoA + L-carnitine => 2,6-dimethylheptanoyl-carnitine + CoA  (mitochondria)

4513. (reversible) (MAR08417_REV)
   2,6-dimethylheptanoyl-carnitine + CoA => 2(S),6-dimethyl-heptanoyl-CoA + L-carnitine  (mitochondria)

4514. Transport of 11-Octadecenoyl Carnitine into the Mitochondrial Matrix (reversible) (MAR06600_REV)
   L-carnitine + 11-Octadecenoyl Coenzyme A => CoA + 11-Octadecenoyl Carnitine  (mitochondria)
   Genes: CPT2

4515. Transport of 11-Octadecenoyl Carnitine into the Mitochondrial Matrix (MAR06600)
   CoA + 11-Octadecenoyl Carnitine => L-carnitine + 11-Octadecenoyl Coenzyme A  (mitochondria)
   Genes: CPT2

4516. Transport of Octadecenoyl Coenzyme A into Mitochondrial Matrix (reversible) (MAR06698_REV)
   L-carnitine + Octadecenoyl Coenzyme A => CoA + Octadecenoyl Carnitine (Hypothetical, Position Of Double Bond Unknown)  (mitochondria)
   Genes: CPT2

4517. Transport of Octadecenoyl Coenzyme A into Mitochondrial Matrix (MAR06698)
   CoA + Octadecenoyl Carnitine (Hypothetical, Position Of Double Bond Unknown) => L-carnitine + Octadecenoyl Coenzyme A  (mitochondria)
   Genes: CPT2

4518. Fatty Acid Beta Oxidation (C18:1->C18:1Oh), Mitochondrial (MAR05355)
   FAD + H2O + Octadecenoyl Coenzyme A => FADH2 + 3-Hydroxyoctadecenoyl Coenzyme A  (mitochondria)
   Genes: ACADVL and HADHA

4519. Beta Oxidation Fatty Acid (MAR00780), EC 4.2.1.74
   5 CoA + 4 FAD + 5 H2O + 5 NAD+ + 11-Octadecenoyl Coenzyme A => 5 acetyl-CoA + 4 FADH2 + 5 H+ + 5 NADH + octanoyl-CoA  (mitochondria)
   Genes: ACADM or ACADS

4520. Fatty Acid Beta Oxidation (C18:1->C16:1), Mitochondrial (MAR05345)
   CoA + FAD + H2O + NAD+ + 11-Octadecenoyl Coenzyme A => acetyl-CoA + FADH2 + H+ + NADH + palmitoleoyl-CoA  (mitochondria)
   Genes: ACADVL and HADHA and HADHB

4521. Fatty Acid Beta Oxidation (C18:3->C16:3), Mitochondrial (MAR05359)
   CoA + FAD + H2O + linolenoyl-CoA + NAD+ => acetyl-CoA + FADH2 + H+ + NADH + 7,10,13-Hexadecatrienoyl Coenzyme A  (mitochondria)
   Genes: ACADVL and HADHA and HADHB

4522. Fatty Acid Beta Oxidation (C16:3->C14:3), Mitochondrial (MAR05194)
   CoA + FAD + H2O + NAD+ + 7,10,13-Hexadecatrienoyl Coenzyme A => acetyl-CoA + FADH2 + H+ + NADH + 5,8,11-Tetradecatrienoyl Coenzyme A  (mitochondria)
   Genes: ACADVL and HADHA and HADHB

4523. Hydrolysis of 7, 10, 13-Hexadecatrienoylcoa to 7, 10, 13-Hexadecatrienoic Acid (MAR11740), EC 3.1.2.2
   H2O + 7,10,13-Hexadecatrienoyl Coenzyme A => CoA + H+ + (Z,Z,Z)-7,10,13-Hexadecatrienoic Acid  (mitochondria)
   Genes: ACOT7 or ACOT8 or ACOT13 or ACOT2

4524. L-asparagine amidohydrolase (MAR03862), EC 3.4.19.5
   asparagine + H2O => aspartate + H+ + NH3  (mitochondria)
   Genes: ASRGL1 or ASPG

4525. (2S,3S)-3-hydroxy-2-methylbutanoyl-CoA:NAD+ oxidoreductase (reversible) (MAR03823_REV), EC 1.1.1.178, 1.1.1.35
   2-methylacetoacetyl-CoA + H+ + NADH => (S)-3-hydroxy-2-methylbutyryl-CoA + NAD+  (mitochondria)
   Genes: HSD17B10 or HADH

4526. Formation of 2-Methyl-3-Hydroxy-Butyrate (MAR11482)
   (S)-3-hydroxy-2-methylbutyryl-CoA + H2O => CoA + H+ + 2-Methyl-3-Hydroxy-Butyrate  (mitochondria)

4527. N6-(L-1,3-Dicarboxypropyl)-L-lysine:NADP+ oxidoreductase (MAR04668), EC 1.5.1.10
   H2O + NADP+ + saccharopine => 2-aminoadipate 6-semialdehyde + glutamate + H+ + NADPH  (mitochondria)
   Genes: AASS

4528. MAR04657, EC 2.3.1.37
   2-amino-3-oxoadipate + H+ => 5-aminolevulinate + CO2  (mitochondria)
   Genes: ALAS1 or ALAS2 or CPNE7

4529. glutaryl-CoA:electron-transfer flavoprotein 2,3-oxidoreductase (decarboxylating) (MAR04243), EC 1.3.8.6
   FAD + glutaryl-CoA + H+ => CO2 + crotonyl-CoA + FADH2  (mitochondria)
   Genes: GCDH

4530. Acyl Coenzyme A Dehydrogenase for Glutaryl Coenzyme A, Forming Trans-Delta-2-Glutaryl Coenzyme A (MAR11513)
   FAD + glutaryl-CoA => FADH2 + Trans-Delta-2-Glutaryl Coenzyme A  (mitochondria)

4531. Acyl Coenzyme A Dehydrogenase for Glutaryl Coenzyme A, Forming 3-Hydroxy-Glutaryl Coenzyme A (MAR11514)
   H2O + Trans-Delta-2-Glutaryl Coenzyme A => 3-Hydroxy-Glutaryl Coenzyme A  (mitochondria)
   Genes: AUH

4532. Formation of 3-Hydroxy-Glutarate (MAR11515)
   H2O + 3-Hydroxy-Glutaryl Coenzyme A => CoA + H+ + 3-Hydroxy-Glutarate  (mitochondria)

4533. Formation of Glutaconyl Coenzyme A (MAR11520)
   FAD + glutaryl-CoA => FADH2 + Glutaconyl Coenzyme A  (mitochondria)

4534. Formation of Glutaconic Acid (MAR11521)
   H2O + Glutaconyl Coenzyme A => CoA + H+ + Glutaconate  (mitochondria)

4535. Dihydrolipoamide:NAD+ oxidoreductase (MAR06409), EC 1.8.1.4, 2.1.2.10
   H+ + lipoamide + NADH => dihydrolipoamide + NAD+  (mitochondria)
   Genes: DLD

4536. MAR03860
   H+ + L-2-amino-3-oxobutanoic acid => aminoacetone + CO2  (mitochondria)

4537. MAR03284, EC 1.3.8.7, 1.3.8.8, 1.3.8.9, 1.3.99.-
   cis,cis-myristo-5,8-dienoyl-CoA + FAD => FADH2 + trans-2-cis,cis-5,8-tetradecatrienoyl-CoA  (mitochondria)
   Genes: ACADVL or ACADL or ACADM or ACAD9

4538. Dodecenoyl Coenzyme A Isomerase (MAR03374), EC 5.3.3.8
   trans-2-cis,cis-5,8-tetradecatrienoyl-CoA => (3E,5Z,8Z)-Tetradecatrienoyl Coenzyme A  (mitochondria)
   Genes: ECI1 or ECI2

4539. MAR03376, EC 2.3.1.16
   (3E,5Z,8Z)-Tetradecatrienoyl Coenzyme A => Trans-2-Cis,Cis-4,8-Tetradecatrienoyl Coenzyme A  (mitochondria)
   Genes: ECH1

4540. 2,4-Dienoyl Coenzyme A Reductase (NADPH) (MAR03377), EC 1.3.1.34
   H+ + NADPH + Trans-2-Cis,Cis-4,8-Tetradecatrienoyl Coenzyme A => NADP+ + Trans-3-Cis-8-Tetradecadienoyl Coenzyme A  (mitochondria)
   Genes: DECR1

4541. Dodecenoyl Coenzyme A Isomerase (reversible) (MAR03378_REV), EC 5.3.3.8
   Trans-3-Cis-8-Tetradecadienoyl Coenzyme A => Trans-2-Cis-8-Tetradecadienoyl Coenzyme A  (mitochondria)
   Genes: ECI1 or ECI2

4542. Enoyl Coenzyme A Hydratase (MAR03379), EC 4.2.1.17
   H2O + Trans-2-Cis-8-Tetradecadienoyl Coenzyme A => (3S)-3-Hydroxy-Cis-8-Tetradecenoyl Coenzyme A  (mitochondria)
   Genes: HADHA or ECHS1 or HADHB

4543. 3-Hydroxyacyl Coenzyme A Dehydrogenase (MAR03380), EC 1.1.1.35
   NAD+ + (3S)-3-Hydroxy-Cis-8-Tetradecenoyl Coenzyme A => H+ + NADH + 3-Oxo-Cis-8-Tetradecenoyl Coenzyme A  (mitochondria)
   Genes: HADHA or HSD17B10

4544. Acetyl Coenzyme A C-Acyltransferase (MAR03381), EC 2.3.1.16
   CoA + 3-Oxo-Cis-8-Tetradecenoyl Coenzyme A => acetyl-CoA + Cis-6-Dodecenoyl Coenzyme A  (mitochondria)
   Genes: HADHA or HADHB or ACAA2

4545. Acyl Coenzyme A Oxidase (MAR03997), EC 1.3.3.6
   O2 + Cis-6-Dodecenoyl Coenzyme A => H2O2 + trans,cis-lauro-2,6-dienoyl-CoA  (mitochondria)
   Genes: ACOX1

4546. MAR03290, EC 4.2.1.17
   H2O + trans,cis-lauro-2,6-dienoyl-CoA => (3S)-3-hydroxydodec-cis-6-enoyl-CoA  (mitochondria)
   Genes: HADHA or ECHS1

4547. MAR03292, EC 1.1.1.35, 1.1.1.211
   (3S)-3-hydroxydodec-cis-6-enoyl-CoA + NAD+ => 3-oxolaur-6-cis-enoyl-CoA + H+ + NADH  (mitochondria)
   Genes: HSD17B10 and HADHA and HADH

4548. MAR03293, EC 2.3.1.16, 1.1.1.211
   3-oxolaur-6-cis-enoyl-CoA + CoA => 4-cis-decenoyl-CoA + acetyl-CoA  (mitochondria)
   Genes: HADHA and HADHB and ACAA2

4549. MAR03294, EC 1.3.8.7, 1.3.8.8, 1.3.8.9, 1.3.99.-
   4-cis-decenoyl-CoA + FAD => 2-trans-4-cis-decadienoyl-CoA + FADH2  (mitochondria)
   Genes: ACADVL or ACADL or ACADM or ACAD9

4550. Reduction (C10:2->C10:1), Mitochondrial (MAR04970)
   2-trans-4-cis-decadienoyl-CoA + H+ + NADPH => NADP+ + trans-3-decenoyl-CoA  (mitochondria)
   Genes: DECR1

4551. Acyl Coenzyme A Oxidase (MAR04003), EC 1.3.3.6
   4-cis-decenoyl-CoA + O2 => 2-trans-4-cis-decadienoyl-CoA + H2O2  (mitochondria)
   Genes: ACOX1

4552. Acyl Coenzyme A Oxidase (MAR03371), EC 1.3.3.6
   cis,cis-myristo-5,8-dienoyl-CoA + O2 => H2O2 + trans-2-cis,cis-5,8-tetradecatrienoyl-CoA  (mitochondria)
   Genes: ACOX1

4553. cis,cis-3,6-Dodecadienoyl-CoA delta3-cis-delta2-trans-isomerase (MAR03288), EC 5.3.3.8, 5.3.3.-
   cis,cis-3,6-dodecadienoyl-CoA => trans,cis-lauro-2,6-dienoyl-CoA  (mitochondria)
   Genes: ECH1 or ECI1 or ECI2

4554. MAR00165, EC 6.2.1.2
   ATP + CoA + valeric acid => AMP + pentanoyl-CoA + PPi  (cytosol)
   Genes: ACSM3 or ACSM2B or ACSM1 or ACSM5 or ACSM2A or ACSM4

4555. D-Proline Oxidase, Perixosomal (MAR00442), EC 1.4.3.3
   D-proline + FAD => 1-pyrroline-2-carboxylate + FADH2 + H+  (peroxisome)
   Genes: DAO

4556. ATP:glycerol 3-phosphotransferase (MAR00448), EC 2.7.1.30
   ATP + glycerol => ADP + H+ + sn-glycerol-3-phosphate  (mitochondria)
   Genes: GK5 or GK2 or GK or GK3

4557. sn-Glycerol-3-phosphate:(acceptor) 2-oxidoreductase (MAR00449), EC 1.1.5.3
   FAD + sn-glycerol-3-phosphate => DHAP + FADH2  (mitochondria)
   Genes: GPD2

4558. acyl-CoA:sn-glycerol-3-phosphate 1-O-acyltransferase (MAR00579), EC 2.3.1.15
   sn-glycerol-3-phosphate + acyl-CoA pool => CoA + 1-acylglycerol-3P pool  (mitochondria)
   Genes: GPAM or GPAT3 or GPAT4 or GPAT2

4559. acyl-CoA:1-acyl-sn-glycerol-3-phosphate 2-O-acyltransferase (MAR00580), EC 2.3.1.51
   1-acylglycerol-3P pool + acyl-CoA pool => CoA + phosphatidate-CL pool  (mitochondria)
   Genes: ABHD5 or AGPAT4 or MBOAT2 or AGPAT5 or AGPAT3 or AGPAT2 or MBOAT1 or LCLAT1 or AGPAT1

4560. MAR00581, EC 2.7.7.41
   CTP + H+ + phosphatidate-CL pool => CDP-diacylglycerol-CL pool + PPi  (mitochondria)
   Genes: CDS2 or CDS1

4561. MAR00582, EC 2.7.8.5
   CDP-diacylglycerol-CL pool + sn-glycerol-3-phosphate => CMP + H+ + PGP-CL pool  (mitochondria)
   Genes: PGS1

4562. MAR00584, EC 3.1.3.27
   H2O + PGP-CL pool => PG-CL pool + Pi  (mitochondria)

4563. CDP-diacylglycerol:phosphatidylglycerol 3-phosphatidyltransferase (MAR00586), EC 2.7.8.-
   CDP-diacylglycerol-CL pool + PG-CL pool => CL pool + CMP + H+  (mitochondria)
   Genes: CRLS1

4564. glycerol:NADP+ oxidoreductase (MAR00458), EC 1.1.1.1, 1.1.1.2, 1.1.1.21, 1.1.1.72
   glycerol + NADP+ => glyceraldehyde + H+ + NADPH  (mitochondria)
   Genes: AKR1B1 or AKR1A1 or ADH6 or ADH1A or ADH7 or ADH1B or ADH5 or AKR1B10 or ADH4 or ADH1C

4565. D-Glyceraldehyde:NAD+ oxidoreductase (MAR00459), EC 1.2.1.3
   glyceraldehyde + H2O + NAD+ => glycerate + 2 H+ + NADH  (mitochondria)
   Genes: ALDH3A2 or ALDH2 or ALDH1B1 or ALDH9A1 or ALDH7A1

4566. ATP:(R)-glycerate 3-phosphotransferase (MAR00460), EC 2.7.1.31
   ATP + glycerate => 3-phospho-D-glycerate + ADP + H+  (mitochondria)
   Genes: GLYCTK

4567. Endo-Beta-N-Acetylglucosaminidase (MAR00471), EC 3.2.1.96
   de-Fuc form of PA6 (wo peptide linkage) + H2O => de-Fuc, GlcNAc removed PA6 (wo peptide linkage) + N-acetylglucosamine  (cytosol)
   Genes: ENGASE

4568. Sialidase (MAR01713), EC 3.2.1.18
   de-Fuc, GlcNAc removed PA6 (wo peptide linkage) + 2 H2O => l2n2m2mn + 2 N-acetylneuraminate  (cytosol)
   Genes: NEU2 or NEU4

4569. Endo-Beta-N-Acetylglucosaminidase (MAR00472), EC 3.2.1.96
   H2O + n2m2nm => n2m2nmn + N-acetylglucosamine  (cytosol)
   Genes: ENGASE

4570. Endomannosidase (Glc1Man-Producing), Golgi Apparatus (MAR00473)
   (alpha-D-Glucosyl)-(alpha-D-mannosyl)8-beta-D-mannosyl-diacetylchitobiosyl-L-asparagine (protein) + H2O => (alpha-D-mannosyl)7-beta-D-mannosyl-diacetylchitobiosyl-L-asparagine, isoform A (protein) + Glucose-1,3-Mannose Oligosaccharide  (Golgi apparatus)

4571. MAR07310, EC 3.2.1.113
   (alpha-D-mannosyl)7-beta-D-mannosyl-diacetylchitobiosyl-L-asparagine, isoform A (protein) + H2O => (alpha-D-mannosyl)6-beta-D-mannosyl-diacetylchitobiosyl-L-asparagine (protein) (A) + mannose  (Golgi apparatus)
   Genes: MAN1A1 or MAN1C1 or MAN1B1 or MAN1A2

4572. MAR07315, EC 3.2.1.113
   (alpha-D-mannosyl)6-beta-D-mannosyl-diacetylchitobiosyl-L-asparagine (protein) (A) + H2O => (alpha-D-mannosyl)5-beta-D-mannosyl-diacetylchitobiosyl-L-asparagine (protein) (C) + mannose  (Golgi apparatus)
   Genes: MAN1A1 or MAN1C1 or MAN1B1 or MAN1A2

4573. MAR07320, EC 3.2.1.113
   (alpha-D-mannosyl)5-beta-D-mannosyl-diacetylchitobiosyl-L-asparagine (protein) (C) + H2O => (alpha-D-mannosyl)4-beta-D-mannosyl-diacetylchitobiosyl-L-asparagine (protein) + mannose  (Golgi apparatus)
   Genes: MAN1A1 or MAN1C1 or MAN1B1 or MAN1A2

4574. MAR07323, EC 2.4.1.101
   (alpha-D-mannosyl)4-beta-D-mannosyl-diacetylchitobiosyl-L-asparagine (protein) + UDP-N-acetylglucosamine => H+ + nm4masn + UDP  (Golgi apparatus)
   Genes: MGAT1

4575. MAR07324, EC 3.2.1.114
   2 H2O + nm4masn => 2 mannose + nm2masn  (Golgi apparatus)
   Genes: MAN2A1 or MAN2A2

4576. MAR07325, EC 2.4.1.143
   nm2masn + UDP-N-acetylglucosamine => H+ + n2m2masn + UDP  (Golgi apparatus)
   Genes: MGAT2

4577. MAR07326, EC 2.4.1.144
   n2m2masn + UDP-N-acetylglucosamine => H+ + n2m2nmasn + UDP  (Golgi apparatus)
   Genes: MGAT3

4578. MAR07327, EC 2.4.1.145
   n2m2masn + UDP-N-acetylglucosamine => G00020 + H+ + UDP  (Golgi apparatus)
   Genes: MGAT4A or MGAT4B or MGAT4C

4579. MAR07328, EC 2.4.1.155
   G00020 + UDP-N-acetylglucosamine => G00021 + H+ + UDP  (Golgi apparatus)
   Genes: MGAT5

4580. MAR07329, EC 2.4.1.201
   G00021 + UDP-N-acetylglucosamine => G00022 + H+ + UDP  (Golgi apparatus)
   Genes: MGAT4C

4581. MAR07332, EC 2.4.1.68
   GDP-L-fucose + n2m2masn => fn2m2masn + GDP + H+  (Golgi apparatus)
   Genes: FUT8

4582. MAR07333, EC 2.4.1.38
   fn2m2masn + 2 UDP-galactose => 2 H+ + l2fn2m2masn + 2 UDP  (Golgi apparatus)
   Genes: B4GALT1 or B4GALT2 or B4GALT5 or B4GALT3

4583. MAR07334, EC 2.4.99.1
   2 CMP-N-acetylneuraminate + l2fn2m2masn => 2 CMP + 2 H+ + PA6  (Golgi apparatus)
   Genes: ST6GAL1 or ST6GAL2

4584. MAR07335, EC 2.4.99.6
   CMP-N-acetylneuraminate + l2fn2m2masn => CMP + H+ + keratan sulfate I biosynthesis, precursor 1  (Golgi apparatus)
   Genes: ST3GAL4 or ST3GAL3

4585. MAR07336
   keratan sulfate I biosynthesis, precursor 1 + UDP-N-acetylglucosamine => H+ + keratan sulfate I biosynthesis, precursor 2 + UDP  (Golgi apparatus)
   Genes: B3GNT7 or B3GNT2 or B4GAT1 or QTGAL or B3GNT4 or B3GNT8 or B3GNT3

4586. MAR07337
   keratan sulfate I biosynthesis, precursor 2 + UDP-galactose => H+ + keratan sulfate I biosynthesis, precursor 3 + UDP  (Golgi apparatus)
   Genes: B4GALT1 or B4GALT2 or B4GALT5 or B4GALT3

4587. MAR07338
   keratan sulfate I biosynthesis, precursor 3 + UDP-N-acetylglucosamine => H+ + keratan sulfate I biosynthesis, precursor 4 + UDP  (Golgi apparatus)
   Genes: B3GNT7 or B3GNT2 or B4GAT1 or QTGAL or B3GNT4 or B3GNT8 or B3GNT3

4588. MAR07339, EC 2.8.2.-
   keratan sulfate I biosynthesis, precursor 4 + PAPS => H+ + keratan sulfate I biosynthesis, precursor 5 + PAP  (Golgi apparatus)
   Genes: CHST5 or CHST4 or CHST2 or CHST6

4589. MAR07340
   keratan sulfate I biosynthesis, precursor 5 + UDP-galactose => H+ + keratan sulfate I biosynthesis, precursor 6 + UDP  (Golgi apparatus)
   Genes: B4GALT1 or B4GALT2 or B4GALT5 or B4GALT3

4590. MAR07341
   keratan sulfate I biosynthesis, precursor 6 + UDP-N-acetylglucosamine => H+ + keratan sulfate I biosynthesis, precursor 7 + UDP  (Golgi apparatus)
   Genes: B3GNT7 or B3GNT2 or B4GAT1 or QTGAL or B3GNT4 or B3GNT8 or B3GNT3

4591. MAR07342, EC 2.8.2.-
   keratan sulfate I biosynthesis, precursor 7 + PAPS => H+ + keratan sulfate I biosynthesis, precursor 8 + PAP  (Golgi apparatus)
   Genes: CHST5 or CHST4 or CHST2 or CHST6

4592. MAR07343
   keratan sulfate I biosynthesis, precursor 8 + UDP-galactose => H+ + keratan sulfate I biosynthesis, precursor 9 + UDP  (Golgi apparatus)
   Genes: B4GALT1 or B4GALT2 or B4GALT5 or B4GALT3

4593. MAR07344
   keratan sulfate I biosynthesis, precursor 9 + UDP-N-acetylglucosamine => H+ + keratan sulfate I biosynthesis, precursor 10 + UDP  (Golgi apparatus)
   Genes: B3GNT7 or B3GNT2 or B4GAT1 or QTGAL or B3GNT4 or B3GNT8 or B3GNT3

4594. MAR07345, EC 2.8.2.-
   keratan sulfate I biosynthesis, precursor 10 + PAPS => H+ + keratan sulfate I biosynthesis, precursor 11 + PAP  (Golgi apparatus)
   Genes: CHST5 or CHST4 or CHST2 or CHST6

4595. MAR07346
   keratan sulfate I biosynthesis, precursor 11 + UDP-galactose => H+ + keratan sulfate I biosynthesis, precursor 12 + UDP  (Golgi apparatus)
   Genes: B4GALT1 or B4GALT2 or B4GALT5 or B4GALT3

4596. MAR07347
   keratan sulfate I biosynthesis, precursor 12 + UDP-N-acetylglucosamine => H+ + keratan sulfate I biosynthesis, precursor 13 + UDP  (Golgi apparatus)
   Genes: B3GNT7 or B3GNT2 or B4GAT1 or QTGAL or B3GNT4 or B3GNT8 or B3GNT3

4597. MAR07348, EC 2.8.2.-
   keratan sulfate I biosynthesis, precursor 13 + PAPS => H+ + keratan sulfate I biosynthesis, precursor 14 + PAP  (Golgi apparatus)
   Genes: CHST5 or CHST4 or CHST2 or CHST6

4598. MAR07349
   keratan sulfate I biosynthesis, precursor 14 + UDP-galactose => H+ + keratan sulfate I biosynthesis, precursor 15 + UDP  (Golgi apparatus)
   Genes: B4GALT1 or B4GALT2 or B4GALT5 or B4GALT3

4599. MAR07350
   keratan sulfate I biosynthesis, precursor 15 + UDP-N-acetylglucosamine => H+ + keratan sulfate I biosynthesis, precursor 16 + UDP  (Golgi apparatus)
   Genes: B3GNT7 or B3GNT2 or B4GAT1 or QTGAL or B3GNT4 or B3GNT8 or B3GNT3

4600. MAR07351, EC 2.8.2.-
   keratan sulfate I biosynthesis, precursor 16 + PAPS => H+ + keratan sulfate I biosynthesis, precursor 17 + PAP  (Golgi apparatus)
   Genes: CHST5 or CHST4 or CHST2 or CHST6

4601. MAR07352
   keratan sulfate I biosynthesis, precursor 17 + UDP-galactose => H+ + keratan sulfate I biosynthesis, precursor 18 + UDP  (Golgi apparatus)
   Genes: B4GALT1 or B4GALT2 or B4GALT5 or B4GALT3

4602. MAR07353
   keratan sulfate I biosynthesis, precursor 18 + UDP-N-acetylglucosamine => H+ + keratan sulfate I biosynthesis, precursor 19 + UDP  (Golgi apparatus)
   Genes: B3GNT7 or B3GNT2 or B4GAT1 or QTGAL or B3GNT4 or B3GNT8 or B3GNT3

4603. MAR07354, EC 2.8.2.-
   keratan sulfate I biosynthesis, precursor 19 + PAPS => H+ + keratan sulfate I biosynthesis, precursor 20 + PAP  (Golgi apparatus)
   Genes: CHST5 or CHST4 or CHST2 or CHST6

4604. MAR07355
   keratan sulfate I biosynthesis, precursor 20 + UDP-galactose => H+ + keratan sulfate I biosynthesis, precursor 21 + UDP  (Golgi apparatus)
   Genes: B4GALT1 or B4GALT2 or B4GALT5 or B4GALT3

4605. MAR07356
   keratan sulfate I biosynthesis, precursor 21 + UDP-N-acetylglucosamine => H+ + keratan sulfate I biosynthesis, precursor 22 + UDP  (Golgi apparatus)
   Genes: B3GNT7 or B3GNT2 or B4GAT1 or QTGAL or B3GNT4 or B3GNT8 or B3GNT3

4606. MAR07357, EC 2.8.2.-
   keratan sulfate I biosynthesis, precursor 22 + PAPS => H+ + keratan sulfate I biosynthesis, precursor 23 + PAP  (Golgi apparatus)
   Genes: CHST5 or CHST4 or CHST2 or CHST6

4607. MAR07358
   keratan sulfate I biosynthesis, precursor 23 + UDP-galactose => H+ + keratan sulfate I biosynthesis, precursor 24 + UDP  (Golgi apparatus)
   Genes: B4GALT1 or B4GALT2 or B4GALT5 or B4GALT3

4608. MAR07359
   keratan sulfate I biosynthesis, precursor 24 + UDP-N-acetylglucosamine => H+ + keratan sulfate I biosynthesis, precursor 25 + UDP  (Golgi apparatus)
   Genes: B3GNT7 or B3GNT2 or B4GAT1 or QTGAL or B3GNT4 or B3GNT8 or B3GNT3

4609. MAR07360, EC 2.8.2.-
   keratan sulfate I biosynthesis, precursor 25 + PAPS => H+ + keratan sulfate I biosynthesis, precursor 26 + PAP  (Golgi apparatus)
   Genes: CHST5 or CHST4 or CHST2 or CHST6

4610. MAR07361
   keratan sulfate I biosynthesis, precursor 26 + UDP-galactose => H+ + keratan sulfate I biosynthesis, precursor 27 + UDP  (Golgi apparatus)
   Genes: B4GALT1 or B4GALT2 or B4GALT5 or B4GALT3

4611. MAR07362
   keratan sulfate I biosynthesis, precursor 27 + UDP-N-acetylglucosamine => H+ + keratan sulfate I biosynthesis, precursor 28 + UDP  (Golgi apparatus)
   Genes: B3GNT7 or B3GNT2 or B4GAT1 or QTGAL or B3GNT4 or B3GNT8 or B3GNT3

4612. MAR07363, EC 2.8.2.-
   keratan sulfate I biosynthesis, precursor 28 + PAPS => H+ + keratan sulfate I biosynthesis, precursor 29 + PAP  (Golgi apparatus)
   Genes: CHST5 or CHST4 or CHST2 or CHST6

4613. MAR07364
   keratan sulfate I biosynthesis, precursor 29 + UDP-galactose => H+ + keratan sulfate I biosynthesis, precursor 30 + UDP  (Golgi apparatus)
   Genes: B4GALT1 or B4GALT2 or B4GALT5 or B4GALT3

4614. MAR07365
   keratan sulfate I biosynthesis, precursor 30 + UDP-N-acetylglucosamine => H+ + keratan sulfate I biosynthesis, precursor 31 + UDP  (Golgi apparatus)
   Genes: B3GNT7 or B3GNT2 or B4GAT1 or QTGAL or B3GNT4 or B3GNT8 or B3GNT3

4615. MAR07366, EC 2.8.2.-
   keratan sulfate I biosynthesis, precursor 31 + PAPS => H+ + keratan sulfate I biosynthesis, precursor 32 + PAP  (Golgi apparatus)
   Genes: CHST5 or CHST4 or CHST2 or CHST6

4616. MAR07367
   keratan sulfate I biosynthesis, precursor 32 + UDP-galactose => H+ + keratan sulfate I biosynthesis, precursor 33 + UDP  (Golgi apparatus)
   Genes: B4GALT1 or B4GALT2 or B4GALT5 or B4GALT3

4617. MAR07368
   keratan sulfate I biosynthesis, precursor 33 + UDP-N-acetylglucosamine => H+ + keratan sulfate I biosynthesis, precursor 34 + UDP  (Golgi apparatus)
   Genes: B3GNT7 or B3GNT2 or B4GAT1 or QTGAL or B3GNT4 or B3GNT8 or B3GNT3

4618. MAR07369, EC 2.8.2.-
   keratan sulfate I biosynthesis, precursor 34 + PAPS => H+ + keratan sulfate I biosynthesis, precursor 35 + PAP  (Golgi apparatus)
   Genes: CHST5 or CHST4 or CHST2 or CHST6

4619. MAR07370
   keratan sulfate I biosynthesis, precursor 35 + UDP-galactose => H+ + keratan sulfate I biosynthesis, precursor 36 + UDP  (Golgi apparatus)
   Genes: B4GALT1 or B4GALT2 or B4GALT5 or B4GALT3

4620. MAR07371, EC 2.8.2.17, 2.8.2.21
   keratan sulfate I biosynthesis, precursor 36 + PAPS => H+ + keratan sulfate I + PAP  (Golgi apparatus)
   Genes: CHST3 or CHST7 or CHST1

4621. MAR08693, EC 2.4.1.145
   n2m2masn + UDP-N-acetylglucosamine => H+ + n3m2masn + UDP  (Golgi apparatus)
   Genes: MGAT4A or MGAT4B or MGAT4C

4622. MAR08694, EC 2.4.1.155
   n3m2masn + UDP-N-acetylglucosamine => H+ + n4m2masn + UDP  (Golgi apparatus)
   Genes: MGAT5

4623. MAR08695
   n4m2masn + UDP-N-acetylglucosamine => H+ + n5m2masn + UDP  (Golgi apparatus)

4624. MAR07313, EC 3.2.1.113
   (alpha-D-mannosyl)7-beta-D-mannosyl-diacetylchitobiosyl-L-asparagine, isoform A (protein) + H2O => (alpha-D-mannosyl)6-beta-D-mannosyl-diacetylchitobiosyl-L-asparagine (protein) (C) + mannose  (Golgi apparatus)
   Genes: MAN1A1 or MAN1C1 or MAN1B1 or MAN1A2

4625. MAR07319, EC 3.2.1.113
   (alpha-D-mannosyl)6-beta-D-mannosyl-diacetylchitobiosyl-L-asparagine (protein) (C) + H2O => (alpha-D-mannosyl)5-beta-D-mannosyl-diacetylchitobiosyl-L-asparagine (protein) (C) + mannose  (Golgi apparatus)
   Genes: MAN1A1 or MAN1C1 or MAN1B1 or MAN1A2

4626. Endomannosidase (Glc2Man-Producing), Golgi Apparatus (MAR00474), EC 3.2.1.96
   (alpha-D-Glucosyl)2-(alpha-D-mannosyl)8-beta-D-mannosyl-diacetylchitobiosyl-L-asparagine (protein) + H2O => (alpha-D-mannosyl)7-beta-D-mannosyl-diacetylchitobiosyl-L-asparagine, isoform A (protein) + (2)[Glucose-1,3]-Mannose Oligosaccharide  (Golgi apparatus)

4627. Endomannosidase (Glc3Man-Producing), Golgi Apparatus (MAR00475), EC 3.2.1.96
   (alpha-D-Glucosyl)3-(alpha-D-mannosyl)8-beta-D-mannosyl-diacetylchitobiosyl-L-asparagine (protein) + H2O => (alpha-D-mannosyl)7-beta-D-mannosyl-diacetylchitobiosyl-L-asparagine, isoform A (protein) + Glucose-1,2-(2)[Glucose-1,3]-Mannose Oligosaccharide  (Golgi apparatus)

4628. MAR00477
   2 bile-PC pool + PC-LD pool + PE-LD pool => phospholipids extracellular pool  (extracellular)

4629. Endomannosidase (M6Masnc-Producing), Golgi Apparatus (MAR00480), EC 3.2.1.96
   glucosyl-(alpha-D-mannosyl)7-beta-D-mannosyl-diacetylchitobiosyl-L-asparagine, isoform C (protein) + H2O => (alpha-D-mannosyl)6-beta-D-mannosyl-diacetylchitobiosyl-L-asparagine (protein) (C) + Glucose-1,3-Mannose Oligosaccharide  (Golgi apparatus)

4630. sn-Glycerol-3-phosphate:NAD+ 2-oxidoreductase (MAR00481), EC 1.1.1.8
   DHAP + H+ + NADH => NAD+ + sn-glycerol-3-phosphate  (peroxisome)
   Genes: GPD1L or GPD1

4631. Endomannosidase (M6Masnb2-Producing), Golgi Apparatus (MAR00485), EC 3.2.1.96
   glucosyl-(alpha-D-mannosyl)7-beta-D-mannosyl-diacetylchitobiosyl-L-asparagine, isoform B (protein) + H2O => (alpha-D-mannosyl)6-beta-D-mannosyl-diacetylchitobiosyl-L-asparagine (protein) (B2) + Glucose-1,3-Mannose Oligosaccharide  (Golgi apparatus)

4632. MAR07317, EC 3.2.1.113
   (alpha-D-mannosyl)6-beta-D-mannosyl-diacetylchitobiosyl-L-asparagine (protein) (B2) + H2O => (alpha-D-mannosyl)5-beta-D-mannosyl-diacetylchitobiosyl-L-asparagine (protein) (B1) + mannose  (Golgi apparatus)
   Genes: MAN1A1 or MAN1C1 or MAN1B1 or MAN1A2

4633. MAR07321, EC 3.2.1.113
   (alpha-D-mannosyl)5-beta-D-mannosyl-diacetylchitobiosyl-L-asparagine (protein) (B1) + H2O => (alpha-D-mannosyl)4-beta-D-mannosyl-diacetylchitobiosyl-L-asparagine (protein) + mannose  (Golgi apparatus)
   Genes: MAN1A1 or MAN1C1 or MAN1B1 or MAN1A2

4634. MAR07318, EC 3.2.1.113
   (alpha-D-mannosyl)6-beta-D-mannosyl-diacetylchitobiosyl-L-asparagine (protein) (B2) + H2O => (alpha-D-mannosyl)5-beta-D-mannosyl-diacetylchitobiosyl-L-asparagine (protein) (B2) + mannose  (Golgi apparatus)
   Genes: MAN1A1 or MAN1C1 or MAN1B1 or MAN1A2

4635. MAR07322, EC 3.2.1.113
   (alpha-D-mannosyl)5-beta-D-mannosyl-diacetylchitobiosyl-L-asparagine (protein) (B2) + H2O => (alpha-D-mannosyl)4-beta-D-mannosyl-diacetylchitobiosyl-L-asparagine (protein) + mannose  (Golgi apparatus)
   Genes: MAN1A1 or MAN1C1 or MAN1B1 or MAN1A2

4636. Endomannosidase (M5Masnb1-Producing), Golgi Apparatus (MAR00554), EC 3.2.1.96
   glucosyl-(alpha-D-mannosyl)6-beta-D-mannosyl-diacetylchitobiosyl-L-asparagine (protein) + H2O => (alpha-D-mannosyl)5-beta-D-mannosyl-diacetylchitobiosyl-L-asparagine (protein) (B1) + Glucose-1,3-Mannose Oligosaccharide  (Golgi apparatus)

4637. MAR00685
   fatty acid-LD-TG1 pool (liver tissue) => 0.0001 (10Z)-heptadecenoic acid + 0.0001 (11Z,14Z)-eicosadienoic acid + 0.0001 (11Z,14Z,17Z)-eicosatrienoic acid + 0.0001 (13Z)-eicosenoic acid + 0.0001 (13Z)-octadecenoic acid + 0.0001 (13Z,16Z)-docosadienoic acid + 0.0001 (4Z,7Z,10Z,13Z,16Z)-DPA + 0.0001 (6Z,9Z)-octadecadienoic acid + 0.0001 (6Z,9Z,12Z,15Z,18Z)-TPA + 0.0001 (6Z,9Z,12Z,15Z,18Z,21Z)-THA + 0.0001 (7Z)-octadecenoic acid + 0.0001 (7Z)-tetradecenoic acid + 0.0001 (9E)-tetradecenoic acid + 0.0001 (9Z,12Z,15Z,18Z)-TTA + 0.0001 (9Z,12Z,15Z,18Z,21Z)-TPA + 0.0001 10,13,16,19-docosatetraenoic acid + 0.0001 10,13,16-docosatriynoic acid + 0.0001 12,15,18,21-tetracosatetraenoic acid + 0.0001 13,16,19-docosatrienoic acid + 0.0001 7-palmitoleic acid + 0.0001 8,11-eicosadienoic acid + 0.0001 9-eicosenoic acid + 0.0001 9-heptadecylenic acid + 0.0001 adrenic acid + 0.0024 arachidonate + 0.0001 behenic acid + 0.0001 cerotic acid + 0.0001 cis-cetoleic acid + 0.0001 cis-erucic acid + 0.0001 cis-gondoic acid + 0.0208 cis-vaccenic acid + 0.0005 DHA + 0.0013 dihomo-gamma-linolenate + 0.0017 DPA + 0.0001 eicosanoate + 0.0001 elaidate + 0.0013 EPA + 0.0048 gamma-linolenate + 0.0001 heneicosanoic acid + 0.0001 lauric acid + 0.0001 lignocerate + 0.0741 linoleate + 0.0037 linolenate + 0.0001 margaric acid + 0.0001 mead acid + 0.0096 myristic acid + 0.0001 nervonic acid + 0.0001 nonadecylic acid + 0.122 oleate + 0.0001 omega-3-arachidonic acid + 0.64 palmitate + 0.0286 palmitolate + 0.0001 pentadecylic acid + 0.0001 physeteric acid + 0.082 stearate + 0.0028 stearidonic acid + 0.0001 tricosanoic acid + 0.0001 tridecylic acid + 0.0001 ximenic acid  (cytosol)

4638. MAR00686
   fatty acid-LD-TG2 pool (liver tissue) => 0.0001 (10Z)-heptadecenoic acid + 0.0001 (11Z,14Z)-eicosadienoic acid + 0.0001 (11Z,14Z,17Z)-eicosatrienoic acid + 0.0001 (13Z)-eicosenoic acid + 0.0001 (13Z)-octadecenoic acid + 0.0001 (13Z,16Z)-docosadienoic acid + 0.0016 (4Z,7Z,10Z,13Z,16Z)-DPA + 0.0001 (6Z,9Z)-octadecadienoic acid + 0.0001 (6Z,9Z,12Z,15Z,18Z)-TPA + 0.0001 (6Z,9Z,12Z,15Z,18Z,21Z)-THA + 0.0001 (7Z)-octadecenoic acid + 0.0001 (7Z)-tetradecenoic acid + 0.0001 (9E)-tetradecenoic acid + 0.0001 (9Z,12Z,15Z,18Z)-TTA + 0.0001 (9Z,12Z,15Z,18Z,21Z)-TPA + 0.0001 10,13,16,19-docosatetraenoic acid + 0.0001 10,13,16-docosatriynoic acid + 0.0001 12,15,18,21-tetracosatetraenoic acid + 0.0001 13,16,19-docosatrienoic acid + 0.0001 7-palmitoleic acid + 0.0001 8,11-eicosadienoic acid + 0.0001 9-eicosenoic acid + 0.0001 9-heptadecylenic acid + 0.0032 adrenic acid + 0.0521 arachidonate + 0.0001 behenic acid + 0.0001 cerotic acid + 0.0001 cis-cetoleic acid + 0.0001 cis-erucic acid + 0.0001 cis-gondoic acid + 0.0217 cis-vaccenic acid + 0.0081 DHA + 0.0023 dihomo-gamma-linolenate + 0.0018 DPA + 0.0001 eicosanoate + 0.0001 elaidate + 0.0003 EPA + 0.003 gamma-linolenate + 0.0001 heneicosanoic acid + 0.0001 lauric acid + 0.0001 lignocerate + 0.281 linoleate + 0.0119 linolenate + 0.0001 margaric acid + 0.0001 mead acid + 0.0024 myristic acid + 0.0001 nervonic acid + 0.0001 nonadecylic acid + 0.4226 oleate + 0.0001 omega-3-arachidonic acid + 0.12 palmitate + 0.0229 palmitolate + 0.0001 pentadecylic acid + 0.0001 physeteric acid + 0.0384 stearate + 0.0025 stearidonic acid + 0.0001 tricosanoic acid + 0.0001 tridecylic acid + 0.0001 ximenic acid  (cytosol)

4639. MAR00687
   fatty acid-LD-TG3 pool (liver tissue) => 0.0001 (10Z)-heptadecenoic acid + 0.0001 (11Z,14Z)-eicosadienoic acid + 0.0001 (11Z,14Z,17Z)-eicosatrienoic acid + 0.0001 (13Z)-eicosenoic acid + 0.0001 (13Z)-octadecenoic acid + 0.0001 (13Z,16Z)-docosadienoic acid + 0.0011 (4Z,7Z,10Z,13Z,16Z)-DPA + 0.0001 (6Z,9Z)-octadecadienoic acid + 0.0001 (6Z,9Z,12Z,15Z,18Z)-TPA + 0.0001 (6Z,9Z,12Z,15Z,18Z,21Z)-THA + 0.0001 (7Z)-octadecenoic acid + 0.0001 (7Z)-tetradecenoic acid + 0.0001 (9E)-tetradecenoic acid + 0.0001 (9Z,12Z,15Z,18Z)-TTA + 0.0001 (9Z,12Z,15Z,18Z,21Z)-TPA + 0.0001 10,13,16,19-docosatetraenoic acid + 0.0001 10,13,16-docosatriynoic acid + 0.0001 12,15,18,21-tetracosatetraenoic acid + 0.0001 13,16,19-docosatrienoic acid + 0.0001 7-palmitoleic acid + 0.0001 8,11-eicosadienoic acid + 0.0001 9-eicosenoic acid + 0.0001 9-heptadecylenic acid + 0.0022 adrenic acid + 0.0264 arachidonate + 0.0001 behenic acid + 0.0001 cerotic acid + 0.0001 cis-cetoleic acid + 0.0001 cis-erucic acid + 0.0001 cis-gondoic acid + 0.0194 cis-vaccenic acid + 0.0221 DHA + 0.0141 dihomo-gamma-linolenate + 0.0038 DPA + 0.0001 eicosanoate + 0.0001 elaidate + 0.0035 EPA + 0.0081 gamma-linolenate + 0.0001 heneicosanoic acid + 0.0001 lauric acid + 0.0001 lignocerate + 0.278 linoleate + 0.0023 linolenate + 0.0001 margaric acid + 0.0001 mead acid + 0.003 myristic acid + 0.0001 nervonic acid + 0.0001 nonadecylic acid + 0.4519 oleate + 0.0001 omega-3-arachidonic acid + 0.0849 palmitate + 0.014 palmitolate + 0.0001 pentadecylic acid + 0.0001 physeteric acid + 0.0584 stearate + 0.0026 stearidonic acid + 0.0001 tricosanoic acid + 0.0001 tridecylic acid + 0.0001 ximenic acid  (cytosol)

4640. MAR00689
   fatty acid-LD-PE pool (liver tissue) => 0.0005 (10Z)-heptadecenoic acid + 0.0005 (11Z,14Z)-eicosadienoic acid + 0.0005 (11Z,14Z,17Z)-eicosatrienoic acid + 0.0005 (13Z)-eicosenoic acid + 0.0005 (13Z)-octadecenoic acid + 0.0005 (13Z,16Z)-docosadienoic acid + 0.0052 (4Z,7Z,10Z,13Z,16Z)-DPA + 0.0005 (6Z,9Z)-octadecadienoic acid + 0.0005 (6Z,9Z,12Z,15Z,18Z)-TPA + 0.0005 (6Z,9Z,12Z,15Z,18Z,21Z)-THA + 0.0005 (7Z)-octadecenoic acid + 0.0005 (7Z)-tetradecenoic acid + 0.0005 (9E)-tetradecenoic acid + 0.0005 (9Z,12Z,15Z,18Z)-TTA + 0.0005 (9Z,12Z,15Z,18Z,21Z)-TPA + 0.0005 10,13,16,19-docosatetraenoic acid + 0.0005 10,13,16-docosatriynoic acid + 0.0005 12,15,18,21-tetracosatetraenoic acid + 0.0005 13,16,19-docosatrienoic acid + 0.0005 7-palmitoleic acid + 0.0005 8,11-eicosadienoic acid + 0.0005 9-eicosenoic acid + 0.0005 9-heptadecylenic acid + 0.0007 adrenic acid + 0.2125 arachidonate + 0.0005 behenic acid + 0.0005 cerotic acid + 0.0005 cis-cetoleic acid + 0.0005 cis-erucic acid + 0.0005 cis-gondoic acid + 0.0285 cis-vaccenic acid + 0.0459 DHA + 0.0411 dihomo-gamma-linolenate + 0.0067 DPA + 0.0005 eicosanoate + 0.0005 elaidate + 0.0221 EPA + 0.0011 gamma-linolenate + 0.0005 heneicosanoic acid + 0.0005 lauric acid + 0.0005 lignocerate + 0.1312 linoleate + 0.0166 linolenate + 0.0005 margaric acid + 0.0005 mead acid + 0.0319 myristic acid + 0.0005 nervonic acid + 0.0005 nonadecylic acid + 0.0619 oleate + 0.0163 omega-3-arachidonic acid + 0.1243 palmitate + 0.0327 palmitolate + 0.0005 pentadecylic acid + 0.0005 physeteric acid + 0.1983 stearate + 0.0025 stearidonic acid + 0.0005 tricosanoic acid + 0.0005 tridecylic acid + 0.0005 ximenic acid  (cytosol)

4641. MAR00690
   fatty acid-LD-PS pool (liver tissue) => 0.0005 (10Z)-heptadecenoic acid + 0.0005 (11Z,14Z)-eicosadienoic acid + 0.0005 (11Z,14Z,17Z)-eicosatrienoic acid + 0.0005 (13Z)-eicosenoic acid + 0.0005 (13Z)-octadecenoic acid + 0.0005 (13Z,16Z)-docosadienoic acid + 0.0055 (4Z,7Z,10Z,13Z,16Z)-DPA + 0.0005 (6Z,9Z)-octadecadienoic acid + 0.0005 (6Z,9Z,12Z,15Z,18Z)-TPA + 0.0005 (6Z,9Z,12Z,15Z,18Z,21Z)-THA + 0.0005 (7Z)-octadecenoic acid + 0.0005 (7Z)-tetradecenoic acid + 0.0005 (9E)-tetradecenoic acid + 0.0005 (9Z,12Z,15Z,18Z)-TTA + 0.0005 (9Z,12Z,15Z,18Z,21Z)-TPA + 0.0005 10,13,16,19-docosatetraenoic acid + 0.0005 10,13,16-docosatriynoic acid + 0.0005 12,15,18,21-tetracosatetraenoic acid + 0.0005 13,16,19-docosatrienoic acid + 0.0005 7-palmitoleic acid + 0.0005 8,11-eicosadienoic acid + 0.0005 9-eicosenoic acid + 0.0005 9-heptadecylenic acid + 0.0043 adrenic acid + 0.2005 arachidonate + 0.0005 behenic acid + 0.0005 cerotic acid + 0.0005 cis-cetoleic acid + 0.0005 cis-erucic acid + 0.0005 cis-gondoic acid + 0.0131 cis-vaccenic acid + 0.0931 DHA + 0.0089 dihomo-gamma-linolenate + 0.0329 DPA + 0.0005 eicosanoate + 0.0005 elaidate + 0.0286 EPA + 0.0011 gamma-linolenate + 0.0005 heneicosanoic acid + 0.0005 lauric acid + 0.0005 lignocerate + 0.0177 linoleate + 0.0035 linolenate + 0.0005 margaric acid + 0.0005 mead acid + 0.0055 myristic acid + 0.0005 nervonic acid + 0.0005 nonadecylic acid + 0.0323 oleate + 0.0174 omega-3-arachidonic acid + 0.0337 palmitate + 0.0058 palmitolate + 0.0005 pentadecylic acid + 0.0005 physeteric acid + 0.4731 stearate + 0.0025 stearidonic acid + 0.0005 tricosanoic acid + 0.0005 tridecylic acid + 0.0005 ximenic acid  (cytosol)